Sulfur metabolism - Staphylococcus aureus subsp. aureus 71193 (MSSA)
KEGG pathway sud00920
Organism: Staphylococcus aureus subsp. aureus 71193 (MSSA) (Prokaryotes > Bacteria > Bacilli > Staphylococcus)
Projected from a reference pathway through KEGG orthologs, so not all of it need apply to this organism.
Class: Metabolism > Energy metabolism

[Cysteine biosynthesis, serine => cysteine (module M00021, complete in this genome)]
1. L-Serine => O-Acetyl-L-serine. L-Serine + Acetyl-CoA <=> O-Acetyl-L-serine + CoA (R00586, EC 2.3.1.30). Catalysed by serine O-acetyltransferase: ST398NM01_0604.
2. O-Acetyl-L-serine + Hydrogen sulfide => L-Cysteine. O-Acetyl-L-serine + Hydrogen sulfide <=> L-Cysteine + Acetate (R00897, EC 2.5.1.47). Catalysed by cysteine synthase: ST398NM01_0579.

[Further reactions]
- Sulfite <=> Hydrogen sulfide. Hydrogen sulfide + 3 NADP+ + 3 H2O <=> Sulfite + 3 NADPH + 3 H+ (R00858, EC 1.8.1.2). Catalysed by sulfite reductase (NADPH) flavoprotein alpha-component: ST398NM01_2668.
- 3'-Phosphoadenylyl sulfate => Adenylyl sulfate. 3'-Phosphoadenylyl sulfate + H2O <=> Adenylyl sulfate + Orthophosphate (R00508, EC 3.1.3.7). Catalysed by bifunctional oligoribonuclease and PAP phosphatase NrnA: ST398NM01_1757.
- O-Succinyl-L-homoserine + Hydrogen sulfide => Succinate + L-Homocysteine. O-Succinyl-L-homoserine + Hydrogen sulfide <=> L-Homocysteine + Succinate (R01288, EC 2.5.1.48). Catalysed by cystathionine gamma-synthase: ST398NM01_0439.
- L-Homocysteine => Hydrogen sulfide. L-Homocysteine + H2O <=> Hydrogen sulfide + Ammonia + 2-Oxobutanoate (R01283, EC 4.4.1.2). Catalysed by cystathionine gamma-lyase / homocysteine desulfhydrase: ST398NM01_0526.
- L-Homoserine => O-Succinyl-L-homoserine. Succinyl-CoA + L-Homoserine <=> CoA + O-Succinyl-L-homoserine (R01777, EC 2.3.1.46). Catalysed by homoserine O-acetyltransferase/O-succinyltransferase: ST398NM01_0012.
- Alkanesulfonate => Sulfite. Alkanesulfonate + Reduced FMN + Oxygen <=> Aldehyde + FMN + Sulfite + H2O (R07210, EC 1.14.14.5). Catalysed by FMN reductase: ST398NM01_0420.
- Methanesulfonic acid => Sulfite. Methanesulfonic acid + Reduced FMN + Oxygen <=> FMN + Sulfite + H2O + Formaldehyde (R10206, EC 1.14.14.34, 1.14.14.5). Catalysed by FMN reductase: ST398NM01_0420.

[Modules complete in this genome]
- Cysteine biosynthesis, serine => cysteine (M00021)
